Threonine and Lysine Metabolism in Lactobacillus rhamnosus GG GG ATCC 53103
Subsystem of EMBL GEMs Lactobacillus rhamnosus GG GG ATCC 53103, a genome-scale metabolic model of Lactobacillus rhamnosus GG GG ATCC 53103. It holds 13 reactions and 15 genes.
The model file names no subsystems; reactions are grouped by the subsystem or pathway that their identifiers have in BiGG, VMH, KEGG or MetaCyc, so a group may be only a fragment of its pathway.

1. Aspartate kinase, EC 2.7.2.4
   L-Aspartate + ATP <=> 4-Phospho-L-aspartate + ADP  (cytosol)
   Genes: WP_014568951.1 or WP_014569939.1

2. Aspartate-semialdehyde dehydrogenase, EC 1.2.1.11
   L-Aspartate 4-semialdehyde + NADP+ + Phosphate <=> 4-Phospho-L-aspartate + H+ + NADPH  (cytosol)
   Genes: WP_005710900.1

3. L-allo-threonine dehydrogenase, EC 1.1.1.381
   L-Allo-threonine + NADP+ <=> L-2-Amino-3-oxobutanoate + H+ + NADPH  (cytosol)
   Genes: WP_014570091.1

4. Homoserine dehydrogenase (NADPH), EC 1.1.1.3
   L-Homoserine + NADP+ <=> L-Aspartate 4-semialdehyde + H+ + NADPH  (cytosol)
   Genes: WP_014569938.1

5. Dihydrodipicolinate synthase
   L-Aspartate 4-semialdehyde + Pyruvate => 2,3-Dihydrodipicolinate + H+ + 2 H2O  (cytosol)
   Genes: WP_014568947.1

6. Dihydrodipicolinate reductase (NADPH), EC 1.3.1.26
   2,3-Dihydrodipicolinate + H+ + NADPH => NADP+ + 2,3,4,5-Tetrahydrodipicolinate  (cytosol)
   Genes: WP_014568946.1

7. Tetrahydrodipicolinate succinylase, EC 2.3.1.117
   H2O + Succinyl-CoA + 2,3,4,5-Tetrahydrodipicolinate => CoA + N-Succinyl-2-L-amino-6-oxoheptanedioate  (cytosol)

8. Succinyldiaminopimelate transaminase, EC 2.6.1.17
   2-Oxoglutarate + N-Succinyl-LL-2,6-diaminoheptanedioate <=> L-Glutamate + N-Succinyl-2-L-amino-6-oxoheptanedioate  (cytosol)

9. Homoserine kinase, EC 2.7.1.39
   ATP + L-Homoserine => ADP + H+ + O-Phospho-L-homoserine  (cytosol)
   Genes: WP_014569936.1

10. Threonine synthase, EC 4.2.3.1
   H2O + O-Phospho-L-homoserine => Phosphate + L-Threonine  (cytosol)
   Genes: WP_014569937.1

11. Succinyl-diaminopimelate desuccinylase, EC 3.5.1.18
   H2O + N-Succinyl-LL-2,6-diaminoheptanedioate => LL-2,6-Diaminoheptanedioate + Succinate  (cytosol)
   Genes: WP_005684892.1 or WP_005687927.1 or WP_014569102.1 or WP_014569316.1

12. Diaminopimelate epimerase, EC 5.1.1.7
   LL-2,6-Diaminoheptanedioate <=> Meso-2,6-Diaminoheptanedioate  (cytosol)
   Genes: WP_014568952.1

13. Diaminopimelate decarboxylase, EC 4.1.1.20
   Meso-2,6-Diaminoheptanedioate + H+ => CO2 + L-Lysine  (cytosol)
   Genes: WP_014568950.1